Tyrosine, Tryptophan, and Phenylalanine Metabolism in an organism or community that the file does not name
Subsystem of iJN1463 (areias03/tmCOM), a genome-scale metabolic model of an organism or community that the file does not name. It holds 15 reactions.
The model file names no subsystems; reactions are grouped by the subsystem or pathway that their identifiers have in BiGG, VMH, KEGG or MetaCyc, so a group may be only a fragment of its pathway.

1. Indole-3-glycerol-phosphate synthase (IGPS), EC 4.1.1.48
   1-(2-Carboxyphenylamino)-1-deoxy-D-ribulose 5-phosphate + H+ -> C'-(3-Indolyl)-glycerol 3-phosphate + CO2 + H2O  (cytosol)

2. Tryptophan synthase (indoleglycerol phosphate) (TRPS3), EC 4.1.2.8, 4.2.1.20
   C'-(3-Indolyl)-glycerol 3-phosphate -> Glyceraldehyde 3-phosphate + Indole  (cytosol)

3. Tryptophan synthase (indole) (TRPS2), EC 4.2.1.122, 4.2.1.20
   Indole + L-Serine -> H2O + L-Tryptophan  (cytosol)

4. Phenylalanine transaminase (PHETA1), EC 2.6.1.1, 2.6.1.5, 2.6.1.57
   2-Oxoglutarate + L-Phenylalanine <-> L-Glutamate + Phenylpyruvate  (cytosol)

5. Tyrosine transaminase (TYRTA), EC 2.6.1.1, 2.6.1.5, 2.6.1.57
   2-Oxoglutarate + L-Tyrosine <-> 3-(4-Hydroxyphenyl)pyruvate + L-Glutamate  (cytosol)

6. Shikimate dehydrogenase (SHK3Dr), EC 1.1.1.25, 1.1.1.282
   3-Dehydroshikimate + H+ + Nicotinamide adenine dinucleotide phosphate - reduced <-> Nicotinamide adenine dinucleotide phosphate + Shikimate  (cytosol)

7. Shikimate kinase (SHKK), EC 2.7.1.71
   ATP C10H12N5O13P3 + Shikimate -> ADP C10H12N5O10P2 + H+ + Shikimate 5-phosphate  (cytosol)

8. Chorismate synthase (CHORS), EC 4.2.3.5
   5-O-(1-Carboxyvinyl)-3-phosphoshikimate -> Chorismate + Phosphate  (cytosol)

9. Anthranilate synthase (ANS), EC 4.1.3.27
   Chorismate + L-Glutamine -> Anthranilate + L-Glutamate + H+ + Pyruvate  (cytosol)

10. Anthranilate phosphoribosyltransferase (ANPRT), EC 2.4.2.18
   Anthranilate + 5-Phospho-alpha-D-ribose 1-diphosphate -> Diphosphate + N-(5-Phospho-D-ribosyl)anthranilate  (cytosol)

11. Chorismate mutase (CHORM), EC 5.4.99.5
   Chorismate -> Prephenate  (cytosol)

12. Prephenate dehydrogenase (PPND), EC 1.3.1.12
   Nicotinamide adenine dinucleotide + Prephenate -> 3-(4-Hydroxyphenyl)pyruvate + CO2 + Nicotinamide adenine dinucleotide - reduced  (cytosol)

13. Prephenate dehydratase (PPNDH), EC 4.2.1.51, 4.2.1.91
   H+ + Prephenate -> CO2 + H2O + Phenylpyruvate  (cytosol)

14. 3-deoxy-D-arabino-heptulosonate 7-phosphate synthetase (DDPA), EC 2.5.1.54
   D-Erythrose 4-phosphate + H2O + Phosphoenolpyruvate -> 2-Dehydro-3-deoxy-D-arabino-heptonate 7-phosphate + Phosphate  (cytosol)

15. 3-dehydroquinate synthase (DHQS), EC 4.2.3.4
   2-Dehydro-3-deoxy-D-arabino-heptonate 7-phosphate -> 3-Dehydroquinate + Phosphate  (cytosol)